# Aminoacyl-tRNA biosynthesis - Streptomyces sp. ICC1
KEGG pathway stii00970
Organism: Streptomyces sp. ICC1 (Prokaryotes > Bacteria > Actinomycetota > Streptomyces)
Projected from a reference pathway through KEGG orthologs, so not all of it need apply to this organism.
Only part of this genome's gene assignments is listed here.
Class: Genetic Information Processing > Translation

## Reactions
* L-Arginine => L-Arginyl-tRNA(Arg). ATP + L-Arginine + tRNA(Arg) <=> AMP + Diphosphate + L-Arginyl-tRNA(Arg) (R03646, EC 6.1.1.19). Catalysed by arginyl-tRNA synthetase: DRB96_06590.
* L-Histidine => L-Histidyl-tRNA(His). ATP + L-Histidine + tRNA(His) <=> AMP + Diphosphate + L-Histidyl-tRNA(His) (R03655, EC 6.1.1.21). Catalysed by histidyl-tRNA synthetase: DRB96_03990.
* L-Methionine => L-Methionyl-tRNA. ATP + L-Methionine + tRNA(Met) <=> AMP + Diphosphate + L-Methionyl-tRNA (R03659, EC 6.1.1.10). Catalysed by methionyl-tRNA synthetase: DRB96_11140, DRB96_27220.
* L-Phenylalanine => L-Phenylalanyl-tRNA(Phe). ATP + L-Phenylalanine + tRNA(Phe) <=> AMP + Diphosphate + L-Phenylalanyl-tRNA(Phe) (R03660, EC 6.1.1.20). Catalysed by phenylalanyl-tRNA synthetase beta chain: DRB96_04635.
* L-Serine => L-Seryl-tRNA(Ser). ATP + L-Serine + tRNA(Ser) <=> AMP + Diphosphate + L-Seryl-tRNA(Ser) (R03662, EC 6.1.1.11). Catalysed by seryl-tRNA synthetase: DRB96_09750.
* L-Tryptophan => L-Tryptophanyl-tRNA(Trp). ATP + L-Tryptophan + tRNA(Trp) <=> AMP + Diphosphate + L-Tryptophanyl-tRNA(Trp) (R03664, EC 6.1.1.2). Catalysed by tryptophanyl-tRNA synthetase: trpS (DRB96_02280), trpS (DRB96_31090), trpS (DRB96_37860).
* L-Serine => L-Seryl-tRNA(Sec). ATP + L-Serine + tRNA(Sec) <=> AMP + Diphosphate + L-Seryl-tRNA(Sec) (R08218, EC 6.1.1.11). Catalysed by seryl-tRNA synthetase: DRB96_09750.

## Other genes on the map
* DRB96_28275: tRNA-Phe [K14231]
* DRB96_38555: tRNA-Trp [K14235]
* DRB96_28675: tRNA-Tyr [K14236]
